Purine metabolism in Pseudomonas aeruginosa UCBPP-PA14
Subsystem of denitrification_NO_state (tracykuper/mimics), a genome-scale metabolic model of Pseudomonas aeruginosa UCBPP-PA14. It holds 20 reactions and 18 genes.

- ADP + trdrd => H2O + dADP + trdox in the default. Ribonucleoside-diphosphate reductase (ADP) (EC 1.17.4.1), encoded by nrdA [PA14_49460] and nrdB [PA14_49470].
- ADP + dADP => ATP + dAMP in the default. Deoxyadenylate kinase (EC 2.7.4.11, 2.7.4.3), encoded by adk [PA14_16700]. *JAB 02/18/14 - Transposon insertion for this gene is at very tail end of sequence, likely not disabling gene (is predicted essential in other species), adding gene to essential gene list
- GDP + trdrd => H2O + dGDP + trdox in the default. Ribonucleoside-diphosphate reductase (GDP) (EC 1.17.4.1), encoded by nrdA [PA14_49460] and nrdB [PA14_49470].
- ADP + dGDP => ATP + dGMP in the default. Deoxyguanylate kinase (dGMP:ATP) (EC 2.7.4.12, 2.7.4.8), encoded by gmk [PA14_70440].
- ATP + Adenosine => ADP + AMP in the default. Adenosine kinase (EC 2.7.1.20, 2.7.1.74), encoded by rbsK [PA14_39280].
- ATP + GDP => ADP + GTP in the default. Nucleoside-diphosphate kinase (ATP:GDP) (EC 2.7.4.6), encoded by ndk [PA14_14820].
- ATP + Glycine + 5-Phosphoribosylamine => ADP + Phosphate + H+ + GAR in the default. Phosphoribosylglycinamide synthase (EC 6.3.4.13), encoded by purD [PA14_64220]. *JAB 02/18/14 - PA4855 essential during in vivo infection, auxotrophic on minimal media (so reaction essentiality in LB is not terribly wrong)
- 10-Formyltetrahydrofolate + GAR => H+ + Tetrahydrofolate + N-Formyl-GAR in the default. Phosphoribosylglycinamide formyltransferase (EC 2.1.2.2), encoded by purN [PA14_52050] or purT [PA14_15890]. * JCT gene PA0836 has been deleted from this reaction. The reaction is turned irreversible: The reverse reaction is accounted for by rxn00691
- H2O + ATP + L-Glutamine + N-Formyl-GAR => ADP + Phosphate + L-Glutamate + H+ + 5'-Phosphoribosylformylglycinamidine in the default. Phosphoribosylformylglycinamidine synthase (EC 6.3.5.3), encoded by purL [PA14_15740].
- ATP + 5'-Phosphoribosylformylglycinamidine => ADP + Phosphate + H+ + AIR in the default. Phosphoribosylaminoimidazole synthase (EC 6.3.3.1), encoded by purM [PA14_52040].
- H2O + ATP + CO2 + AIR => ADP + Phosphate + 2 H+ + 5'-Phosphoribosyl-4-carboxy-5-aminoimidazole in the default. phosphoribosylaminoimidazole carboxylase (ATP-dependent), encoded by purK [PA14_71600]. *ASB 03/28/14 - tentative subsystem assignment
- ATP + L-Aspartate + 5'-Phosphoribosyl-4-carboxy-5-aminoimidazole => ADP + Phosphate + 2 H+ + SAICAR in the default. phosphoribosylaminoimidazolesuccinocarboxamide synthase (EC 6.3.2.6), encoded by purC [PA14_51240].
- SAICAR => Fumarate + AICAR in the default. Adenylosuccinate lyase (EC 4.3.2.2), encoded by purB [PA14_30110]. *JAB 02/18/14 - PA3516 and PA1517 both are potential adenylosuccinate lyases, but PA2629 is predicted essential in Manoil library and likely the main driver of this reaction
- 10-Formyltetrahydrofolate + AICAR => Tetrahydrofolate + FAICAR in the default. Phosphoribosylaminoimidazolecarboxamide formyltransferase (EC 2.1.2.3), encoded by purH [PA14_64200]. *JAB 02/18/14 - PA4854 essential during in vivo infection, auxotrophic on minimal media (so reaction essentiality in LB is not terribly wrong)
- FAICAR => H2O + IMP in the default. IMP cyclohydrolase (EC 3.5.4.10), encoded by purH [PA14_64200]. *JAB 02/18/14 - PA4854 essential during in vivo infection, auxotrophic on minimal media (so reaction essentiality in LB is not terribly wrong)
- H2O + NAD + IMP => NADH + H+ + XMP in the default. IMP dehydrogenase (EC 1.1.1.205), encoded by guaB [PA14_15310].
- H2O + ATP + L-Glutamine + XMP => PPi + AMP + L-Glutamate + 2 H+ + GMP in the default. GMP synthase (EC 6.3.5.2), encoded by guaA [PA14_15340]. *JAB 09/02/14 - switched from glutamine metabolism to purine metabolism; JAB 02/19/14 - PA1742 removed to make PA3769 essential gene (correct IV), PA1742 (pauD) is shortened section only performing one function of PA3769 (guaA)
- ATP + GMP => ADP + GDP in the default. Guanylate kinase (GMP:ATP) (EC 2.7.4.8), encoded by gmk [PA14_70440].
- GTP + L-Aspartate + IMP => Phosphate + GDP + 2 H+ + Adenylosuccinate in the default. Adenylosuccinate synthase (EC 6.3.4.4), encoded by purA [PA14_65230]. *JAB 02/18/14 - PA4938 added to essential genes list after determining PGD error in listing transposon mutant
- Adenylosuccinate => AMP + Fumarate in the default. Adenylsuccinate lyase (EC 4.3.2.2), encoded by purB [PA14_30110]. *JAB 02/18/14 - PA3516 and PA1517 both are potential adenylosuccinate lyases, but PA2629 is predicted essential in Manoil library and likely the main driver of this reaction